Arginine and proline metabolism in an organism or community that the file does not name
Subsystem of bin_151 (msysbio/microbetag), a genome-scale metabolic model of an organism or community that the file does not name. It holds 14 reactions and 11 genes.
The model file names no subsystems; reactions are grouped by the subsystem or pathway that their identifiers have in BiGG, VMH, KEGG or MetaCyc, so a group may be only a fragment of its pathway.

1. Acetylornithine deacetylase (ACODA), EC 3.5.1.14, 3.5.1.16
   N2-Acetyl-L-ornithine + H2O => Acetate + Ornithine  (cytosol)
   Genes: c_000000036731_10 or c_000000756881_3 or c_000000788624_1

2. Ornithine carbamoyltransferase (OCBT), EC 2.1.3.3
   Carbamoyl phosphate + Ornithine <=> L-Citrulline + H+ + Phosphate  (cytosol)
   Genes: c_000000194873_3 or c_000000500930_3

3. Ornithine transaminase (ORNTA), EC 2.6.1.13
   2-Oxoglutarate + Ornithine <=> L-Glutamate 5-semialdehyde + L-Glutamate  (cytosol)
   Genes: c_000000259705_4

4. L-glutamate 5-semialdehyde dehydratase (spontaneous) (G5SADs)
   L-Glutamate 5-semialdehyde => 1-Pyrroline-5-carboxylate + H2O + H+  (cytosol)
   Genes: none (spontaneous)

5. 1-pyrroline-5-carboxylate dehydrogenase (P5CD), EC 1.2.1.88, 1.5.1.12
   1-Pyrroline-5-carboxylate + 2 H2O + Nicotinamide adenine dinucleotide => L-Glutamate + H+ + Nicotinamide adenine dinucleotide - reduced  (cytosol)
   Genes: c_000000274400_2

6. Acetylornithine transaminase (ACOTA), EC 2.6.1.11
   N2-Acetyl-L-ornithine + 2-Oxoglutarate <=> N-Acetyl-L-glutamate 5-semialdehyde + L-Glutamate  (cytosol)
   Genes: c_000000259705_4

7. Trans-4-Hydroxy-L-proline:NAD+ 5-oxidoreductase Arginine and proline metabolism EC:1.5.1.2 (HPROx), EC 1.5.1.12
   Trans 4 Hydroxy L proline + Nicotinamide adenine dinucleotide <=> L 1 Pyrroline 3 hydroxy 5 carboxylate + 2 H+ + Nicotinamide adenine dinucleotide - reduced  (cytosol)

8. L-1-pyrroline-3-hydroxy-5-carboxylate dehydrogenase (PHCD), EC 1.2.1.88, 1.5.1.12
   L 1 Pyrroline 3 hydroxy 5 carboxylate + 2 H2O + Nicotinamide adenine dinucleotide => L erythro 4 Hydroxyglutamate + H+ + Nicotinamide adenine dinucleotide - reduced  (cytosol)

9. L erythro 4 Hydroxyglutamate2 oxoglutarate aminotransferase (EHGLAT), EC 2.6.1.23
   2-Oxoglutarate + L erythro 4 Hydroxyglutamate => 4 Hydroxy 2 oxoglutarate + L-Glutamate  (cytosol)

10. 5-methylthioribose kinase (MTRK), EC 2.7.1.100
   5-Methylthio-D-ribose + ATP => 5-Methylthio-5-deoxy-D-ribose 1-phosphate + ADP + H+  (cytosol)

11. 5-methylthioribose-1-phosphate isomerase (MTRI), EC 5.3.1.23
   5-Methylthio-5-deoxy-D-ribose 1-phosphate <=> 5-Methylthio-5-deoxy-D-ribulose 1-phosphate  (cytosol)
   Genes: c_000000903324_1

12. PROR
   L-Proline <=> D-Proline + H+  (cytosol)
   Genes: c_000000072017_2 or c_000000756881_2

13. Succinate-semialdehyde dehydrogenase (NAD) (SSALx), EC 1.2.1.16, 1.2.1.24
   H2O + Nicotinamide adenine dinucleotide + Succinic semialdehyde => 2 H+ + Nicotinamide adenine dinucleotide - reduced + Succinate  (cytosol)
   Genes: c_000000160234_2

14. Succinate-semialdehyde dehydrogenase (NADP) (SSALy), EC 1.2.1.16, 1.2.1.79
   H2O + Nicotinamide adenine dinucleotide phosphate + Succinic semialdehyde => 2 H+ + Nicotinamide adenine dinucleotide phosphate - reduced + Succinate  (cytosol)
   Genes: c_000000160234_2

Genes: c_000000036731_10, c_000000756881_3, c_000000788624_1, c_000000259705_4, c_000000903324_1, c_000000194873_3, c_000000500930_3, c_000000274400_2, c_000000072017_2, c_000000756881_2, c_000000160234_2